Zeatin biosynthesis in Salmonella enterica subsp enterica serovar Agona str 27 O 98
Subsystem of AGORA2 Salmonella enterica subsp enterica serovar Agona str 27 O 98, a genome-scale metabolic model of Salmonella enterica subsp enterica serovar Agona str 27 O 98, version 2.01. It holds 3 reactions and 3 genes.

reaction | equation | compartment | EC | gene rule | PMID
2-Isopentenyl-diphosphate:ATP delta2-isopentenyltransferase | ATP + Dimethylallyl diphosphate + H+ ⇌ Isopentenyladenosine-5-triphosphate + Diphosphate | cytosol | - | WP_000764711.1 or SA27_RS11310 | -
O-Acetyl-L-serine acetate-lyase (adding N6-substituted adenine) | O-Acetyl-L-serine + trans-Zeatin ⇌ Acetate + H+ + Lupinate | cytosol | - | WP_001109234.1 | -
2-Isopentenyl-diphosphate:ADP delta2-isopentenyltransferase | ADP + Dimethylallyl diphosphate + H+ ⇌ Isopnetenyladenosine-5-diphosphate + Diphosphate | cytosol | - | WP_000764711.1 or SA27_RS11310 | -

Genes: WP_000764711.1, SA27_RS11310, WP_001109234.1